A KEGG organism pathway
Organism: Pseudoalteromonas sp. MM1 (Prokaryotes > Bacteria > other Gammaproteobacteria > Pseudoalteromonas)
Genes are placed on KEGG's reference pathway by orthology. The organism may not use every step.

[Reaction sequence 1]
1. Pyruvate + Thiamin diphosphate => 2-(alpha-Hydroxyethyl)thiamine diphosphate. Pyruvate + Thiamin diphosphate <=> 2-(alpha-Hydroxyethyl)thiamine diphosphate + CO2 (R00014, EC 1.2.4.1). Catalysed by pyruvate dehydrogenase E1 component: PspMM1_28090.
2. 2-(alpha-Hydroxyethyl)thiamine diphosphate + Enzyme N6-(lipoyl)lysine <=> [Dihydrolipoyllysine-residue acetyltransferase] S-acetyldihydrolipoyllysine + Thiamin diphosphate (R03270, EC 1.2.4.1). Catalysed by pyruvate dehydrogenase E1 component: PspMM1_28090.
3. [Dihydrolipoyllysine-residue acetyltransferase] S-acetyldihydrolipoyllysine <=> Acetyl-CoA + Enzyme N6-(dihydrolipoyl)lysine. Acetyl-CoA + Enzyme N6-(dihydrolipoyl)lysine <=> CoA + [Dihydrolipoyllysine-residue acetyltransferase] S-acetyldihydrolipoyllysine (R02569, EC 2.3.1.12). Catalysed by pyruvate dehydrogenase E2 component (dihydrolipoyllysine-residue acetyltransferase): PspMM1_28080.
* Alternative to steps 1-3: Pyruvate => Acetyl-CoA. Pyruvate + CoA + NAD+ <=> Acetyl-CoA + CO2 + NADH + H+ (R00209, EC 1.2.1.104). Catalysed by pyruvate dehydrogenase E1 component: PspMM1_28090; dihydrolipoyl dehydrogenase: PspMM1_23840, lpdA (PspMM1_28070); pyruvate dehydrogenase E2 component (dihydrolipoyllysine-residue acetyltransferase): PspMM1_28080.
4. Enzyme N6-(dihydrolipoyl)lysine <=> Enzyme N6-(lipoyl)lysine. Enzyme N6-(dihydrolipoyl)lysine + NAD+ <=> Enzyme N6-(lipoyl)lysine + NADH + H+ (R07618, EC 1.8.1.4). Catalysed by dihydrolipoyl dehydrogenase: PspMM1_23840, lpdA.

[Reaction sequence 2]
1. Acetyl-CoA <=> Acetyl phosphate. Acetyl-CoA + Orthophosphate <=> CoA + Acetyl phosphate (R00230, EC 2.3.1.8). Catalysed by phosphate acetyltransferase: PspMM1_14180.
2. Acetyl phosphate <=> Acetate. ATP + Acetate <=> ADP + Acetyl phosphate (R00315, EC 2.7.2.1). Catalysed by acetate kinase: ackA (PspMM1_14190).

[Reaction sequence 3]
1. Phosphoenolpyruvate + CO2 => Oxaloacetate. Orthophosphate + Oxaloacetate <=> H2O + Phosphoenolpyruvate + CO2 (R00345, EC 4.1.1.31). Catalysed by phosphoenolpyruvate carboxylase: ppc (PspMM1_35270).
2. Oxaloacetate <=> (S)-Malate. (S)-Malate + NAD+ <=> Oxaloacetate + NADH + H+ (R00342, EC 1.1.1.37). Catalysed by malate dehydrogenase: mdh (PspMM1_28000).

[Further reactions]
* (S)-Malate <=> Pyruvate + CO2. (S)-Malate + NADP+ <=> Pyruvate + CO2 + NADPH + H+ (R00216, EC 1.1.1.40). Catalysed by malate dehydrogenase (oxaloacetate-decarboxylating)(NADP+): PspMM1_03180.
* Pyruvate <=> Phosphoenolpyruvate. ATP + Pyruvate + H2O <=> AMP + Phosphoenolpyruvate + Orthophosphate (R00199, EC 2.7.9.2). Catalysed by pyruvate, water dikinase: ppsA (PspMM1_37960).
* Phosphoenolpyruvate => Pyruvate. ATP + Pyruvate <=> ADP + Phosphoenolpyruvate (R00200, EC 2.7.1.40). Catalysed by pyruvate kinase: pykA (PspMM1_14920).
* Acetate <=> Acetyl adenylate. ATP + Acetate <=> Diphosphate + Acetyl adenylate (R00316, EC 6.2.1.1). Catalysed by acetyl-CoA synthetase: acsA (PspMM1_24490).
* Acetyl adenylate <=> Acetyl-CoA. Acetyl adenylate + CoA <=> AMP + Acetyl-CoA (R00236, EC 6.2.1.1). Catalysed by acetyl-CoA synthetase: acsA.
* Acetyl-CoA => Acetoacetyl-CoA. 2 Acetyl-CoA <=> CoA + Acetoacetyl-CoA (R00238, EC 2.3.1.9). Catalysed by acetyl-CoA C-acetyltransferase: ivdA (PspMM1_15480).
* Acetyl-CoA => (S)-Malate. (S)-Malate + CoA <=> Acetyl-CoA + H2O + Glyoxylate (R00472, EC 2.3.3.9). Catalysed by malate synthase: glcB (PspMM1_39250).
* (S)-Malate <=> Pyruvate. (S)-Malate + NAD+ <=> Pyruvate + CO2 + NADH + H+ (R00214, EC 1.1.1.38). Catalysed by malate dehydrogenase (oxaloacetate-decarboxylating): maeA (PspMM1_16160).
* Acetyl-CoA => Malonyl-CoA. ATP + Acetyl-CoA + HCO3- <=> ADP + Orthophosphate + Malonyl-CoA (R00742, EC 6.4.1.2). Catalysed by acetyl-CoA carboxylase, biotin carboxylase subunit: PspMM1_29270; acetyl-CoA carboxylase carboxyl transferase subunit alpha: accA (PspMM1_21860); acetyl-CoA carboxylase carboxyl transferase subunit beta: accD (PspMM1_22440); acetyl-CoA carboxylase biotin carboxyl carrier protein: accB (PspMM1_29280).
* Acetyl-CoA => alpha-Isopropylmalate. alpha-Isopropylmalate + CoA <=> Acetyl-CoA + 3-Methyl-2-oxobutanoic acid + H2O (R01213, EC 2.3.3.13). Catalysed by 2-isopropylmalate synthase: leuA (PspMM1_30890).
* (R)-Lactate <=> Pyruvate. (R)-Lactate + NAD+ <=> Pyruvate + NADH + H+ (R00704, EC 1.1.1.28). Catalysed by D-lactate dehydrogenase: PspMM1_19450.
* Oxaloacetate <=> Phosphoenolpyruvate. ATP + Oxaloacetate <=> ADP + Phosphoenolpyruvate + CO2 (R00341, EC 4.1.1.49). Catalysed by phosphoenolpyruvate carboxykinase (ATP): pckA (PspMM1_29630).
* Phosphoenolpyruvate => Pyruvate. Nucleoside triphosphate + Pyruvate <=> NDP + Phosphoenolpyruvate (R02320, EC 2.7.1.40). Catalysed by pyruvate kinase: pykA.
* Oxaloacetate => Pyruvate. Oxaloacetate + 2 Sodium cation <=> Pyruvate + CO2 + 2 Sodium cation (R12212, EC 7.2.4.2). Catalysed by oxaloacetate decarboxylase (Na+ extruding) subunit alpha: oadA (PspMM1_06420); oxaloacetate decarboxylase (Na+ extruding) subunit gamma: oadG (PspMM1_06410); carboxybiotin decarboxylase: oadB (PspMM1_06430).
* (S)-Malate <=> Fumarate. (S)-Malate <=> Fumarate + H2O (R01082, EC 4.2.1.2). Catalysed by fumarate hydratase, class I: PspMM1_20400; fumarate hydratase, class II: fumC (PspMM1_00470).
* Ethanol <=> Acetaldehyde. Ethanol + NADP+ <=> Acetaldehyde + NADPH + H+ (R00746, EC 1.1.1.2). Catalysed by alcohol dehydrogenase (NADP+): PspMM1_09140.
* Ethanol <=> Acetaldehyde. Ethanol + NAD+ <=> Acetaldehyde + NADH + H+ (R00754, EC 1.1.1.1). Catalysed by S-(hydroxymethyl)glutathione dehydrogenase / alcohol dehydrogenase: frmA (PspMM1_14730).
* (R)-S-Lactoylglutathione => (R)-Lactate. (R)-S-Lactoylglutathione + H2O <=> Glutathione + (R)-Lactate (R01736, EC 3.1.2.6). Catalysed by hydroxyacylglutathione hydrolase: gloB (PspMM1_11780), PspMM1_14870.
* (R)-Lactaldehyde <=> Methylglyoxal. (R)-Lactaldehyde + NAD+ <=> Methylglyoxal + NADH + H+ (R02527, EC 1.1.1.79). Catalysed by glyoxylate/hydroxypyruvate reductase: PspMM1_22840.
* Methylglyoxal => Pyruvate. Methylglyoxal + NAD+ + H2O <=> Pyruvate + NADH + H+ (R00203, EC 1.2.1.22). Catalysed by lactaldehyde dehydrogenase / glycolaldehyde dehydrogenase: PspMM1_18450.
* (S)-Lactaldehyde => (S)-Lactate. (S)-Lactaldehyde + NAD+ + H2O <=> (S)-Lactate + NADH + H+ (R01446, EC 1.2.1.22). Catalysed by lactaldehyde dehydrogenase / glycolaldehyde dehydrogenase: PspMM1_18450.
* (R)-S-Lactoylglutathione <=> Methylglyoxal. (R)-S-Lactoylglutathione <=> Glutathione + Methylglyoxal (R02530, EC 4.4.1.5). Catalysed by lactoylglutathione lyase: gloA_1 (PspMM1_16540), gloA_2 (PspMM1_21210).

Name of this pathway: Pyruvate metabolism - Pseudoalteromonas sp. MM1
KEGG pathway psmm00620
Class: Metabolism > Carbohydrate metabolism

[Modules complete in this genome]
* Phosphate acetyltransferase-acetate kinase pathway, acetyl-CoA => acetate (M00579)
* CAM (Crassulacean acid metabolism), dark (M00168)
* Pyruvate oxidation, pyruvate => acetyl-CoA (M00307)
